671267.0 (lanl/friendlyNets): Terpenoid backbone biosynthesis
Organism: Phocaeicola sartorii
12 reactions and 6 genes.
The model file names no subsystems; reactions are grouped by the subsystem or pathway that their identifiers have in BiGG, VMH, KEGG or MetaCyc, so a group may be only a fragment of its pathway.

- 2-C-methyl-D-erythritol4-phosphate + NADP <=> NADPH + H+ + 1-deoxy-D-xylulose5-phosphate in the cytosol. 1-Deoxy-D-xylulose-5-phosphate isomeroreductase (EC 1.1.1.267), encoded by EOS08781.1.
- CTP + 2-C-methyl-D-erythritol4-phosphate => PPi + 4--cytidine5-diphospho-2-C-methyl-D-erythritol in the cytosol. CTP: 2-C-Methyl-D-erythritol 4-phosphate cytidylyltransferase (EC 2.7.7.60), encoded by EOS15043.1.
- 4--cytidine5-diphospho-2-C-methyl-D-erythritol + ATP => ADP + H+ + 2-phospho-4--cytidine5-diphospho-2-C-methyl-D-erythritol in the cytosol. ATP:4-(Cytidine 5'-diphospho)-2-C-methyl-D-erythritol 2-phosphotransferase (EC 2.7.1.148), encoded by EOS10332.1.
- 2-phospho-4--cytidine5-diphospho-2-C-methyl-D-erythritol <=> 2-C-methyl-D-erythritol2-4-cyclodiphosphate + CMP in the cytosol. 2-Phospho-4-(cytidine 5'-diphospho)-2-C-methyl-D-erythritol CMP-lyase (cyclizing) (EC 4.6.1.12), encoded by EOS08795.1.
- 2 H+ + 2-C-methyl-D-erythritol2-4-cyclodiphosphate + 2 Reducedferredoxin => H2O + 1-Hydroxy-2-methyl-2-butenyl 4-diphosphate + 2 Oxidizedferredoxin in the cytosol. (E)-4-hydroxy-3-methylbut-2-en-1-yl-diphosphate:oxidized ferredoxinoxidoreductase (hydrating) (EC 1.17.7.1), no gene assigned.
- 1-Hydroxy-2-methyl-2-butenyl 4-diphosphate + NADH + H+ => DMAPP + H2O + NAD in the cytosol. 1-hydroxy-2-methyl-2-(E)-butenyl 4-diphosphate reductase (dmpp) (EC 1.17.1.2), encoded by EOS11721.1.
- Isopentenyldiphosphate + DMAPP => Geranyldiphosphate + PPi + H+ in the cytosol. Dimethylallyl-diphosphate:isopentenyl-diphosphate (EC 2.5.1.1), no gene assigned.
- Isopentenyldiphosphate + Geranyldiphosphate => PPi + H+ + Farnesyldiphosphate in the cytosol. Geranyl-diphosphate:isopentenyl-diphosphate geranyltrans-transferase (EC 2.5.1.10), no gene assigned.
- Isopentenyldiphosphate + Farnesyldiphosphate => Geranylgeranyl diphosphate + PPi + H+ in the cytosol. trans,trans-Farnesyl-diphosphate:isopentenyl-diphosphate farnesyltranstransferase (EC 2.5.1.29), encoded by EOS11724.1.
- 4 Isopentenyldiphosphate + Farnesyldiphosphate => 4 PPi + 4 H+ + all-trans-Heptaprenyl diphosphate in the cytosol. (2E,6E)-farnesyl-diphosphate:isopentenyl-diphosphate farnesyltranstransferase (adding 4 isopentenyl units) (EC 2.5.1.30), no gene assigned.
- NADPH + H+ + 1-Hydroxy-2-methyl-2-butenyl 4-diphosphate => H2O + NADP + Isopentenyldiphosphate in the cytosol. isopentenyl-diphosphate:NAD(P)+ oxidoreductase (EC 1.17.1.2), encoded by EOS11721.1.
- 7 Isopentenyldiphosphate + trans,trans,cis-Geranylgeranyl diphosphate => 7 PPi + 7 H+ + Bactoprenyl diphosphate in the cytosol. (2E,6E)-farnesyl-diphosphate:isopentenyl-diphosphate cistransferase (adding 8 isopentenyl units) (EC 2.5.1.31), no gene assigned.

Genes: EOS11724.1, EOS08781.1, EOS08795.1, EOS10332.1, EOS11721.1, EOS15043.1